# Cardiolipin Biosynthesis CL(15:0/18:1(11Z)/18:1(11Z)/18:2(9Z,12Z)) (SMP0098060, PW099083)

Organism: Drosophila melanogaster
Category: Metabolite Pathway / Metabolic

## Summary
Cardiolipin (CL) is an important component of the inner mitochondrial membrane where it constitutes about 20% of the total lipid composition. It is essential for the optimal function of numerous enzymes that are involved in mitochondrial energy metabolism (Wikipedia). Cardiolipin biosynthesis occurs mainly in the mitochondria, but there also exists an alternative synthesis route for CDP-diacylglycerol that takes place in the endoplasmic reticulum. This second route may supplement this pathway. All membrane-localized enzymes are coloured dark green in the image. First, dihydroxyacetone phosphate (or glycerone phosphate) from glycolysis is used by the cytosolic enzyme glycerol-3-phosphate dehydrogenase [NAD(+)] to synthesize sn-glycerol 3-phosphate. Second, the mitochondrial outer membrane enzyme glycerol-3-phosphate acyltransferase esterifies an acyl-group to the sn-1 position of sn-glycerol 3-phosphate to form 1-acyl-sn-glycerol 3-phosphate (lysophosphatidic acid or LPA). Third, the enzyme 1-acyl-sn-glycerol-3-phosphate acyltransferase converts LPA into phosphatidic acid (PA or 1,2-diacyl-sn-glycerol 3-phosphate) by esterifying an acyl-group to the sn-2 position of the glycerol backbone. PA is then transferred to the inner mitochondrial membrane to continue cardiolipin synthesis. Fourth, magnesium-dependent phosphatidate cytidylyltransferase catalyzes the conversion of PA into CDP-diacylglycerol. Fifth, CDP-diacylglycerol--glycerol-3-phosphate 3-phosphatidyltransferase synthesizes phosphatidylglycerophosphate (PGP). Sixth, phosphatidylglycerophosphatase and protein-tyrosine phosphatase dephosphorylates PGP to form phosphatidylglycerol (PG). Last, cardiolipin synthase catalyzes the synthesis of cardiolipin by transferring a phosphatidyl group from a second CDP-diacylglycerol to PG. It requires a divalent metal cation cofactor.

## Proteins
Phosphatidate cytidylyltransferase (CdsA-RA, B6IDT4); BcDNA.GH07066 (mino, Q9Y137); 1-acyl-sn-glycerol-3-phosphate acyltransferase (Agpat1, Q9VYJ4); Glycerol-3-phosphate dehydrogenase [NAD(+)], cytoplasmic (Gpdh, Q9VML0); CDP-diacylglycerol--glycerol-3-phosphate 3-phosphatidyltransferase (PL D, Q9VE36); Phosphatidylglycerophosphatase and protein-tyrosine phosphatase 1 (PTPMT1, Q9VCI6); Probable cardiolipin synthase (CMP-forming) (CLS, Q9VBN4)

## Metabolites
CDP-DG(15:0/18:1(11Z)); CDP-DG(18:1(11Z)/18:2(9Z,12Z)); CL(15:0/18:1(11Z)/18:1(11Z)/18:2(9Z,12Z)); Coenzyme A; Cytidine monophosphate; Cytidine triphosphate; Dihydroxyacetone phosphate; Glycerol 3-phosphate; Hydrogen Ion; LPA(15:0/0:0); NAD; NADH; PA(15:0/18:1(11Z)); PG(15:0/18:1(11Z)); PGP(15:0/18:1(11Z)); Pentadecanoyl-CoA; Phosphate; Pyrophosphate; Water; cis-Vaccenoyl-CoA

## Reactions and transport
1. NADH + Dihydroxyacetone phosphate + Hydrogen Ion => NAD + Glycerol 3-phosphate; enzyme: Glycerol-3-phosphate dehydrogenase [NAD(+)], cytoplasmic (Gpdh)
2. Pentadecanoyl-CoA + Glycerol 3-phosphate => Coenzyme A + LPA(15:0/0:0); enzyme: BcDNA.GH07066 (mino)
3. LPA(15:0/0:0) + cis-Vaccenoyl-CoA => Coenzyme A + PA(15:0/18:1(11Z)); enzyme: 1-acyl-sn-glycerol-3-phosphate acyltransferase (Agpat1)
4. Transport: PA(15:0/18:1(11Z)) [Mitochondrial Outer Membrane] => PA(15:0/18:1(11Z)) [Mitochondrial Inner Membrane]
5. Cytidine triphosphate + PA(15:0/18:1(11Z)) => Pyrophosphate + CDP-DG(15:0/18:1(11Z)); enzyme: Phosphatidate cytidylyltransferase (CdsA-RA); EC 2.7.7.41
6. Glycerol 3-phosphate + CDP-DG(15:0/18:1(11Z)) => Cytidine monophosphate + PGP(15:0/18:1(11Z)); enzyme: CDP-diacylglycerol--glycerol-3-phosphate 3-phosphatidyltransferase (PL D); EC 2.7.8.5
7. Water + PGP(15:0/18:1(11Z)) => PG(15:0/18:1(11Z)) + Phosphate; enzyme: Phosphatidylglycerophosphatase and protein-tyrosine phosphatase 1 (PTPMT1)
8. PG(15:0/18:1(11Z)) + CDP-DG(18:1(11Z)/18:2(9Z,12Z)) => Cytidine monophosphate + CL(15:0/18:1(11Z)/18:1(11Z)/18:2(9Z,12Z)); enzyme: Probable cardiolipin synthase (CMP-forming) (CLS)

## Linked pathways
Glycolysis via Dihydroxyacetone phosphate

## References
PMID 21676256, PMID 22409430, PMID 21985965, PMID 10731132, PMID 12537568, PMID 12537572